Pathway: Lysine biosynthesis - Bacillus anthracis Sterne
KEGG pathway bat00300
Organism: Bacillus anthracis Sterne (Prokaryotes > Bacteria > Bacilli > Bacillus)
The steps and any description are KEGG's general ones. This genome's genes are matched to them by orthology.
Class: Metabolism > Amino acid metabolism

Lysine biosynthesis, acetyl-DAP pathway, aspartate => lysine (module M00525, complete in this genome)
1. L-Aspartate => 4-Phospho-L-aspartate. ATP + L-Aspartate <=> ADP + 4-Phospho-L-aspartate (R00480, EC 2.7.2.4). Catalysed by aspartate kinase: BAS1676, BAS3651.
2. 4-Phospho-L-aspartate => L-Aspartate 4-semialdehyde. L-Aspartate 4-semialdehyde + Orthophosphate + NADP+ <=> 4-Phospho-L-aspartate + NADPH + H+ (R02291, EC 1.2.1.11). Catalysed by aspartate-semialdehyde dehydrogenase: BAS2268, BAS3652.
3. L-Aspartate 4-semialdehyde => (2S,4S)-4-Hydroxy-2,3,4,5-tetrahydrodipicolinate. L-Aspartate 4-semialdehyde + Pyruvate <=> (2S,4S)-4-Hydroxy-2,3,4,5-tetrahydrodipicolinate + H2O (R10147, EC 4.3.3.7). Catalysed by 4-hydroxy-tetrahydrodipicolinate synthase: BAS2641, BAS3650.
4. (2S,4S)-4-Hydroxy-2,3,4,5-tetrahydrodipicolinate => 2,3,4,5-Tetrahydrodipicolinate. 2,3,4,5-Tetrahydrodipicolinate + NAD+ + H2O <=> (2S,4S)-4-Hydroxy-2,3,4,5-tetrahydrodipicolinate + NADH + H+ (R04198, EC 1.17.1.8). Catalysed by 4-hydroxy-tetrahydrodipicolinate reductase: BAS1442. Alternatively: 2,3,4,5-Tetrahydrodipicolinate + NADP+ + H2O <=> (2S,4S)-4-Hydroxy-2,3,4,5-tetrahydrodipicolinate + NADPH + H+ (R04199, EC 1.17.1.8). Catalysed by 4-hydroxy-tetrahydrodipicolinate reductase: BAS1442.
5. 2,3,4,5-Tetrahydrodipicolinate => N-Acetyl-L-2-amino-6-oxopimelate. 2,3,4,5-Tetrahydrodipicolinate + Acetyl-CoA + H2O <=> N-Acetyl-L-2-amino-6-oxopimelate + CoA (R04364, EC 2.3.1.89). Catalysed by tetrahydrodipicolinate N-acetyltransferase: BAS3891.
6. N-Acetyl-L-2-amino-6-oxopimelate => N6-Acetyl-LL-2,6-diaminoheptanedioate. N6-Acetyl-LL-2,6-diaminoheptanedioate + 2-Oxoglutarate <=> N-Acetyl-L-2-amino-6-oxopimelate + L-Glutamate (R04467, EC 2.6.1.-). Catalysed by aminotransferase: BAS3918.
7. N6-Acetyl-LL-2,6-diaminoheptanedioate <=> LL-2,6-Diaminoheptanedioate. N6-Acetyl-LL-2,6-diaminoheptanedioate + H2O <=> Acetate + LL-2,6-Diaminoheptanedioate (R02733, EC 3.5.1.47). Catalysed by N-acetyldiaminopimelate deacetylase: BAS3890.
8. LL-2,6-Diaminoheptanedioate <=> meso-2,6-Diaminoheptanedioate (R02735, EC 5.1.1.7). Catalysed by diaminopimelate epimerase: BAS4806.
9. meso-2,6-Diaminoheptanedioate => L-Lysine. meso-2,6-Diaminoheptanedioate <=> L-Lysine + CO2 (R00451, EC 4.1.1.20). Catalysed by diaminopimelate decarboxylase: BAS1329.

Lysine biosynthesis, succinyl-DAP pathway, aspartate => lysine (module M00016, partly present)
1. L-Aspartate => 4-Phospho-L-aspartate. Reaction R00480 (BAS1676, BAS3651), as in step 1 of module M00525.
2. 4-Phospho-L-aspartate => L-Aspartate 4-semialdehyde. Reaction R02291 (BAS2268, BAS3652), as in step 2 of module M00525.
3. L-Aspartate 4-semialdehyde => (2S,4S)-4-Hydroxy-2,3,4,5-tetrahydrodipicolinate. Reaction R10147 (BAS2641, BAS3650), as in step 3 of module M00525.
4. (2S,4S)-4-Hydroxy-2,3,4,5-tetrahydrodipicolinate => 2,3,4,5-Tetrahydrodipicolinate. Reaction R04198 (BAS1442), as in step 4 of module M00525. Alternatively: Reaction R04199 (BAS1442), as in step 4 of module M00525.
5. 2,3,4,5-Tetrahydrodipicolinate => N-Succinyl-2-L-amino-6-oxoheptanedioate. Reaction R04365. No gene is listed for this step.
6. N-Succinyl-2-L-amino-6-oxoheptanedioate <=> N-Succinyl-LL-2,6-diaminoheptanedioate. N-Succinyl-LL-2,6-diaminoheptanedioate + 2-Oxoglutarate <=> N-Succinyl-2-L-amino-6-oxoheptanedioate + L-Glutamate (R04475, EC 2.6.1.17). Catalysed by acetylornithine/N-succinyldiaminopimelate aminotransferase: BAS2815, BAS4037.
7. N-Succinyl-LL-2,6-diaminoheptanedioate => LL-2,6-Diaminoheptanedioate. N-Succinyl-LL-2,6-diaminoheptanedioate + H2O <=> Succinate + LL-2,6-Diaminoheptanedioate (R02734, EC 3.5.1.18). Catalysed by succinyl-diaminopimelate desuccinylase: BAS4600.
8. LL-2,6-Diaminoheptanedioate <=> meso-2,6-Diaminoheptanedioate. Reaction R02735 (BAS4806), as in step 8 of module M00525.
9. meso-2,6-Diaminoheptanedioate => L-Lysine. Reaction R00451 (BAS1329), as in step 9 of module M00525.

Further reactions
- 2,3,4,5-Tetrahydrodipicolinate <=> LL-2,6-Diaminoheptanedioate. LL-2,6-Diaminoheptanedioate + 2-Oxoglutarate <=> 2,3,4,5-Tetrahydrodipicolinate + L-Glutamate + H2O (R07613, EC 2.6.1.83). Catalysed by LL-diaminopimelate aminotransferase: BAS2700.
- meso-2,6-Diaminoheptanedioate => UDP-N-acetylmuramoyl-L-alanyl-gamma-D-glutamyl-meso-2,6-diaminopimelate. ATP + UDP-N-acetylmuramoyl-L-alanyl-D-glutamate + meso-2,6-Diaminoheptanedioate <=> ADP + Orthophosphate + UDP-N-acetylmuramoyl-L-alanyl-gamma-D-glutamyl-meso-2,6-diaminopimelate (R02788, EC 6.3.2.13). Catalysed by UDP-N-acetylmuramoyl-L-alanyl-D-glutamate--2,6-diaminopimelate ligase: BAS3765, BAS2414.
- UDP-N-acetylmuramoyl-L-alanyl-gamma-D-glutamyl-meso-2,6-diaminopimelate => UDP-N-acetylmuramoyl-L-alanyl-D-glutamyl-6-carboxy-L-lysyl-D-alanyl-D-alanine. ATP + UDP-N-acetylmuramoyl-L-alanyl-gamma-D-glutamyl-meso-2,6-diaminopimelate + D-Alanyl-D-alanine <=> ADP + Orthophosphate + UDP-N-acetylmuramoyl-L-alanyl-D-glutamyl-6-carboxy-L-lysyl-D-alanyl-D-alanine (R04617, EC 6.3.2.10). Catalysed by UDP-N-acetylmuramoyl-tripeptide--D-alanyl-D-alanine ligase: BAS0232, BAS2030.
- L-Homoserine <=> L-Aspartate 4-semialdehyde. L-Homoserine + NAD+ <=> L-Aspartate 4-semialdehyde + NADH + H+ (R01773, EC 1.1.1.3). Catalysed by homoserine dehydrogenase: BAS5256, BAS2433, BAS1825.
- L-Homoserine <=> L-Aspartate 4-semialdehyde. L-Homoserine + NADP+ <=> L-Aspartate 4-semialdehyde + NADPH + H+ (R01775, EC 1.1.1.3). Catalysed by homoserine dehydrogenase: BAS5256, BAS2433, BAS1825.

Compounds on the reference map, across all species
Acetyl-CoA; 2-Oxoglutarate; L-Lysine; L-Aspartate; L-Homoserine; 2-Oxoadipate; L-Aspartate 4-semialdehyde; N6-(L-1,3-Dicarboxypropyl)-L-lysine; LL-2,6-Diaminoheptanedioate; meso-2,6-Diaminoheptanedioate; L-2-Aminoadipate; (R)-2-Hydroxybutane-1,2,4-tricarboxylate; 4-Phospho-L-aspartate; L-2-Amino-6-oxoheptanedioate; 2,3,4,5-Tetrahydrodipicolinate; (Z)-But-1-ene-1,2,4-tricarboxylate; L-2-Aminoadipate 6-semialdehyde; N6-Acetyl-LL-2,6-diaminoheptanedioate; N-Succinyl-LL-2,6-diaminoheptanedioate; N-Succinyl-2-L-amino-6-oxoheptanedioate; UDP-N-acetylmuramoyl-L-alanyl-gamma-D-glutamyl-meso-2,6-diaminopimelate; UDP-N-acetylmuramoyl-L-alanyl-D-glutamyl-6-carboxy-L-lysyl-D-alanyl-D-alanine; alpha-Aminoadipoyl-S-acyl enzyme; N-Acetyl-L-2-amino-6-oxopimelate; L-2-Aminoadipate adenylate; Homoisocitrate; L-Pyrrolysine; LysW-gamma-L-alpha-aminoadipate; LysW-gamma-L-alpha-aminoadipyl 6-phosphate; LysW-gamma-L-alpha-aminoadipate 6-semialdehyde; LysW-gamma-L-lysine; (2S,4S)-4-Hydroxy-2,3,4,5-tetrahydrodipicolinate; (2R,3R)-3-Methylornithine; (2R,3R)-3-Methylornithinyl-N6-lysine; (2R,3R)-3-Methylglutamyl-5-semialdehyde-N6-lysine

Modules complete in this genome
- Lysine biosynthesis, DAP aminotransferase pathway, aspartate => lysine (M00527)
- Lysine biosynthesis, acetyl-DAP pathway, aspartate => lysine (M00525)

Related pathways
- Glycolysis / Gluconeogenesis; Citrate cycle (TCA cycle); Alanine, aspartate and glutamate metabolism; Glycine, serine and threonine metabolism; Lysine degradation; Peptidoglycan biosynthesis; Pyruvate metabolism
